Path2Models BMID000000140391: Galactose metabolism
Organism: Hippea maritima (strain ATCC 700847 / DSM 10411 / MH2)
12 reactions and 10 genes.
The model assigns no subsystems; reactions are grouped by the KEGG pathway of their KEGG reaction, so a group may be only a fragment of its pathway. Arrows are two-way because the pipeline did not curate directions.

reaction | equation | compartment | EC | gene rule | PMID
alpha-D-Glucose 1-phosphate 1,6-phosphomutase | alpha-D-glucose 6-phosphate(2-) <=> alpha-D-glucose 1-phosphate(2-) | intracellular | 5.4.2.10, 5.4.2.2, 5.4.2.5, 5.4.2.6, 5.4.2.8 | Hipma_0824 or MetaCyc_GHVE_851_MONOMER | -
UTP:alpha-D-glucose-1-phosphate uridylyltransferase | H(+) + diphosphate(3-) + UDP-D-glucose(2-) <=> H(+) + UTP (3-) + alpha-D-glucose 1-phosphate(2-) | intracellular | 2.7.7.9 | Hipma_1119 or MetaCyc_GHVE_1158_MONOMER | -
UDP-glucose:alpha-D-galactose-1-phosphate uridylyltransferase | alpha-D-galactose 1-phosphate(2-) + UDP-D-glucose(2-) <=> alpha-D-glucose 1-phosphate(2-) + UDP-alpha-D-galactose | intracellular | 2.7.7.12 | Hipma_0957 or MetaCyc_GHVE_989_MONOMER | -
UDP-glucose 4-epimerase | UDP-D-glucose(2-) <=> UDP-alpha-D-galactose | intracellular | 5.1.3.2 | Hipma_1723 or MetaCyc_GHVE_1780_MONOMER | -
UTP:alpha-D-galactose-1-phosphate uridylyltransferase | H(+) + diphosphate(3-) + UDP-alpha-D-galactose <=> H(+) + UTP (3-) + alpha-D-galactose 1-phosphate(2-) | intracellular | 2.7.7.10 | Hipma_0957 | -
UTP:D-Tagatose 6-phosphate 1-phosphotransferase | 2 H(+) + D-tagatose 1,6-bisphosphate + UDP <=> UTP (3-) + D-tagatofuranose 6-phosphate(2-) | intracellular | 2.7.1.11 | Hipma_0795 | -
ATP:D-tagatose-6-phosphate 1-phosphotransferase | H(+) + D-tagatose 1,6-bisphosphate + ADP <=> ATP + D-tagatofuranose 6-phosphate(2-) | intracellular | 2.7.1.11, 2.7.1.144, 2.7.1.145, 2.7.1.56 | Hipma_0795 | -
CTP:D-Tagatose 6-phosphate 1-phosphotransferase | 2 H(+) + D-tagatose 1,6-bisphosphate + CDP <=> CTP(3-) + D-tagatofuranose 6-phosphate(2-) | intracellular | 2.7.1.11 | Hipma_0795 | -
ITP:D-Tagatose 6-phosphate 1-phosphotransferase | 2 H(+) + D-tagatose 1,6-bisphosphate + IDP <=> ITP(3-) + D-tagatofuranose 6-phosphate(2-) | intracellular | 2.7.1.11 | Hipma_0795 | -
UDP-D-galactopyranose furanomutase | UDP-alpha-D-galactose <=> UDP-alpha-D-galactofuranose | intracellular | 5.4.99.9 | - | -
ATP:alpha-D-glucose 6-phosphotransferase | H(+) + alpha-D-glucose 6-phosphate(2-) + ADP <=> ATP + alpha-D-glucose | intracellular | 2.7.1.1, 2.7.1.2 | Hipma_0955 | -
alpha-D-Glucose 6-phosphate phosphohydrolase | H2O + alpha-D-glucose 6-phosphate(2-) <=> phosphate + alpha-D-glucose | intracellular | 3.1.3.9 | Hipma_0955 | -